AGORA2 Klebsiella pneumoniae subsp pneumoniae KPNIH6: Citric acid cycle
Organism: Klebsiella pneumoniae subsp pneumoniae KPNIH6
26 reactions and 44 genes.
Reactions are grouped by the subsystem they have in other AGORA2 strains.

1. aconitase (half-reaction A, Citrate hydro-lyase), EC 4.2.1.3
   Citrate <=> cis-Aconitate + H2O  (cytoplasm)
   Genes: KPNIH6_RS22020 or (KPNIH6_RS09000 and unknown gene)

2. aconitase (half-reaction B, Isocitrate hydro-lyase), EC 4.2.1.3
   cis-Aconitate + H2O <=> Isocitrate  (cytoplasm)
   Genes: KPNIH6_RS22020 or (KPNIH6_RS09000 and unknown gene)

3. isocitrate dehydrogenase NAD irreversible
   Isocitrate + NAD+ => 2-Oxoglutarate + CO2 + NADH  (cytoplasm)

4. 2-oxoglutarate dehydrogenase, EC 1.2.4.2
   2-Oxoglutarate + H+ + Thiamine diphosphate => 3-Carboxy-1-hydroxypropyl-ThPP + CO2  (cytoplasm)
   Genes: 1087445.3.1990_12.peg or 1087445.3.1991_11.peg

5. 3-Carboxy-1-hydroxypropyl-ThPP:lipoamide, EC 1.2.4.2
   3-Carboxy-1-hydroxypropyl-ThPP + lipoamide <=> S-Succinyldihydrolipoamide + Thiamine diphosphate  (cytoplasm)
   Genes: 1087445.3.1990_12.peg or 1087445.3.1991_11.peg

6. Isocitrate Dehydrogenase (NADP), EC 1.1.1.42
   Isocitrate + NADP+ => 2-Oxoglutarate + CO2 + NADPH  (cytoplasm)
   Genes: 1087445.3.41_7.peg

7. Isocitrate lyase, EC 4.1.3.1
   Isocitrate => glyoxylate + Succinate  (cytoplasm)
   Genes: 1087445.3.2766_41.peg

8. succinate dehydrogenase
   FAD + Succinate => FADH2 + Fumarate  (cytoplasm)

9. fumarate reductase, EC 1.3.99.1
   Fumarate + Menaquinol 8 => Menaquinone 8 + Succinate  (cytoplasm)
   Genes: 1087445.3.1993_22.peg or 1087445.3.4254_22.peg or 1087445.3.4255_23.peg or 1087445.3.4256_24.peg or 1087445.3.4257_26.peg

10. Malate dehydrogenase (menaquinone 8 as acceptor), EC 1.1.5.4
   L-malate + Menaquinone 8 => Menaquinol 8 + Oxaloacetate  (cytoplasm)
   Genes: 1087445.3.1417_40.peg or 1087445.3.669_40.peg

11. Malate Dehydrogenase, EC 1.1.1.299, 1.1.1.37
   L-malate + NAD+ <=> H+ + NADH + Oxaloacetate  (cytoplasm)
   Genes: 1087445.3.584_38.peg

12. ITP oxaloacetate carboxy lyase adding ITP phosphoenolpyruvate forming, irreversible
   ITP(3-) + Oxaloacetate => CO2 + IDP(3-) + Phosphoenolpyruvate  (cytoplasm)
   Genes: KPNIH6_RS06095 or WP_002922591.1

13. Oxaloacetate synthase, reversible, EC 2.3.3.1, 2.3.3.3, 4.1.3.7
   Citrate + CoA + H+ <=> Acetyl-CoA + H2O + Oxaloacetate  (cytoplasm)
   Genes: 1087445.3.1997.peg or 1087445.3.3246.peg

14. phosphoenolpyruvate carboxykinase, EC 4.1.1.49
   ATP + Oxaloacetate => ADP + CO2 + Phosphoenolpyruvate  (cytoplasm)
   Genes: KPNIH6_RS18670 or KPNIH6_RS07280

15. succinate dehydrogenase (irreversible) (menaquinone8)
   Menaquinone 8 + Succinate => Fumarate + Menaquinol 8  (cytoplasm)
   Genes: 1087445.3.1995_33.peg or 1087445.3.1996_29.peg

16. fumarate reductase, EC 1.3.99.1
   2-Demethylmenaquinol 8 + Fumarate => 2-Demethylmenaquinone 8 + Succinate  (cytoplasm)
   Genes: 1087445.3.1993_22.peg or 1087445.3.4254_22.peg or 1087445.3.4255_23.peg or 1087445.3.4256_24.peg or 1087445.3.4257_26.peg

17. succinate dehydrogenase (irreversible), EC 1.3.5.2
   Ubiquinone-8 + Succinate => Fumarate + Ubiquinol-8  (cytoplasm)
   Genes: 1087445.3.1995_33.peg or 1087445.3.1996_29.peg

18. fumarate reductase, EC 1.3.99.1
   Fumarate + Ubiquinol-8 => Ubiquinone-8 + Succinate  (cytoplasm)

19. succinyl-CoA synthetase (ADP-forming), EC 6.2.1.5
   ATP + CoA + Succinate <=> ADP + phosphate + Succinyl-CoA  (cytoplasm)
   Genes: 1087445.3.1988_20.peg or 1087445.3.1989_21.peg

20. succinyl-CoA:enzyme N6-(dihydrolipoyl)lysine S-succinyltransferase, irreversible
   dihydrolipoamide + Succinyl-CoA => S-Succinyldihydrolipoamide + CoA  (cytoplasm)
   Genes: 1087445.3.1990_12.peg or 1087445.3.1991_11.peg

21. Fumarase, EC 4.2.1.2
   Fumarate + H2O <=> L-malate  (cytoplasm)
   Genes: 1087445.3.1425_35.peg or 1087445.3.1457_36.peg or 1087445.3.1458_34.peg

22. (S)-Malate:FAD oxidoreductase, irreversible
   FAD + L-malate => FADH2 + Oxaloacetate  (cytoplasm)
   Genes: WP_002912994.1 or WP_004152242.1 or KPNIH6_RS20730 or KPNIH6_RS24365

23. Malate dehydrogenase (ubiquinone 8 as acceptor), EC 1.1.5.4
   L-malate + Ubiquinone-8 => Oxaloacetate + Ubiquinol-8  (cytoplasm)
   Genes: 1087445.3.1417_40.peg or 1087445.3.669_40.peg

24. malic enzyme (NAD), EC 1.1.1.38
   L-malate + NAD+ => CO2 + NADH + Pyruvate  (cytoplasm)
   Genes: KPNIH6_RS14200 or WP_002906125.1

25. Citrate Lyase, EC 4.1.3.6
   Citrate => Acetate + Oxaloacetate  (cytoplasm)
   Genes: KPNIH6_RS21580 or KPNIH6_RS21585 or KPNIH6_RS21575

26. succinate dehyrdogenase, EC 1.3.99.1
   FADH2 + Ubiquinone-8 <=> FAD + Ubiquinol-8  (cytoplasm)
   Genes: ((KPNIH6_RS17920 or KPNIH6_RS06825) and (KPNIH6_RS17915 or KPNIH6_RS06830 or WP_002894951.1 or KPNIH6_RS01290)) or KPNIH6_RS17905 or KPNIH6_RS17910

Genes: 1087445.3.1990_12.peg, 1087445.3.1991_11.peg, KPNIH6_RS22020, KPNIH6_RS09000, KPNIH6_RS21580, KPNIH6_RS21585, KPNIH6_RS21575, 1087445.3.1993_22.peg, 1087445.3.4254_22.peg, 1087445.3.4255_23.peg, 1087445.3.4256_24.peg, 1087445.3.4257_26.peg, 1087445.3.1425_35.peg, 1087445.3.1457_36.peg, 1087445.3.1458_34.peg, 1087445.3.41_7.peg, 1087445.3.2766_41.peg, WP_002912994.1, WP_004152242.1, KPNIH6_RS20730, KPNIH6_RS24365, 1087445.3.584_38.peg, 1087445.3.1417_40.peg, 1087445.3.669_40.peg, KPNIH6_RS14200, WP_002906125.1, KPNIH6_RS06095, WP_002922591.1, 1087445.3.1997.peg, 1087445.3.3246.peg, KPNIH6_RS18670, KPNIH6_RS07280, KPNIH6_RS17920, KPNIH6_RS06825, KPNIH6_RS17915, KPNIH6_RS06830, WP_002894951.1, KPNIH6_RS01290, KPNIH6_RS17905, KPNIH6_RS17910, 1087445.3.1995_33.peg, 1087445.3.1996_29.peg, 1087445.3.1988_20.peg, 1087445.3.1989_21.peg